A KEGG organism pathway
Organism: Candidatus Lokiarchaeum ossiferum (Prokaryotes > Archaea > Promethearchaeota > Lokiarchaeum)
Genes are placed on KEGG's reference pathway by orthology. The organism may not use every step.

Reaction sequence 1 (genes listed for only part of it)
1. Sulfate => Adenylyl sulfate. ATP + Sulfate <=> Diphosphate + Adenylyl sulfate (R00529, EC 2.7.7.4). Catalysed by bifunctional enzyme CysN/CysC: NEF87_002039; sulfate adenylyltransferase subunit 2: NEF87_002038.
2. Adenylyl sulfate => 3'-Phosphoadenylyl sulfate. ATP + Adenylyl sulfate <=> ADP + 3'-Phosphoadenylyl sulfate (R00509, EC 2.7.1.25). Catalysed by bifunctional enzyme CysN/CysC: NEF87_002039.
3. 3'-Phosphoadenylyl sulfate => Sulfite. Thioredoxin + 3'-Phosphoadenylyl sulfate <=> Thioredoxin disulfide + Sulfite + Adenosine 3',5'-bisphosphate (R02021, EC 1.8.4.8). Catalysed by phosphoadenosine phosphosulfate reductase: NEF87_002040, NEF87_002640.
4. Sulfite => Hydrogen sulfide. Reaction R00858 or R00859. No gene is listed for this step.

Further reactions
* Hydrogen sulfide => L-Cysteine. O-Acetyl-L-serine + Hydrogen sulfide <=> L-Cysteine + Acetate (R00897, EC 2.5.1.47). Catalysed by cysteine synthase: NEF87_002848.

This pathway is Sulfur cycle - Candidatus Lokiarchaeum ossiferum.
KEGG pathway lob01320
Class: Pathway map

Modules complete in this genome
* Cysteine biosynthesis, serine => cysteine (M00021)
